One subsystem of EhepatopenaeiTH1 (maureencarey/paradigm), a genome-scale metabolic model of an organism or community that the file does not name: 25 reactions.
The model file names no subsystems; reactions are grouped by the subsystem or pathway that their identifiers have in BiGG, VMH, KEGG or MetaCyc, so a group may be only a fragment of its pathway.

- 1,2-Diacyl-sn-glycerol(18:2(9Z,12Z)/20:5(5Z,8Z,11Z,14Z,17Z)) + Phosphatidylcholine(18:0/20:4(5Z,8Z,11Z,14Z)) -> 1-18:0-2-lysophosphatidylcholine + Triacylglycerol (18:2(9Z,12Z)/20:5(5Z,8Z,11Z,14Z,17Z)/20:4(5Z,8Z,11Z,14Z)) in the cytoplasm. Phospholipid: diacylglycerol acyltransferase (18:2(9Z,12Z)/20:5(5Z,8Z,11Z,14Z,17Z)/20:4(5Z,8Z,11Z,14Z)), no gene assigned.
- 1,2-Diacyl-sn-glycerol(16:1(9Z)/20:5(5Z,8Z,11Z,14Z,17Z)) + Phosphatidylethanolamine(22:6(4Z,7Z,10Z,13Z,16Z,19Z)/16:1(9Z)) -> 1-22:6(4Z,7Z,10Z,13Z,16Z,19Z)-2-lysophosphatidylethanolamine + Triacylglycerol (16:1(9Z)/20:5(5Z,8Z,11Z,14Z,17Z)/16:1(9Z)) in the cytoplasm. Phospholipid: diacylglycerol acyltransferase (16:1(9Z)/20:5(5Z,8Z,11Z,14Z,17Z)/16:1(9Z)), no gene assigned.
- 1,2-Diacyl-sn-glycerol(14:0/20:5(5Z,8Z,11Z,14Z,17Z)) + Phosphatidylethanolamine (dihexadecanoyl, n-C16:0) -> 1-Acyl-sn-glycero-3-phosphoethanolamine (n-C16:0) + Triacylglycerol (14:0/20:5(5Z,8Z,11Z,14Z,17Z)/16:0) in the cytoplasm. Phospholipid: diacylglycerol acyltransferase (14:0/20:5(5Z,8Z,11Z,14Z,17Z)/16:0), no gene assigned.
- 1,2-Diacyl-sn-glycerol(14:0/20:5(5Z,8Z,11Z,14Z,17Z)) + Phosphatidylethanolamine(18:2(9Z,12Z)/18:2(9Z,12Z)) -> 1-18:2(9Z,12Z)-2-lysophosphatidylethanolamine + Triacylglycerol (14:0/20:5(5Z,8Z,11Z,14Z,17Z)/18:2(9Z,12Z)) in the cytoplasm. Phospholipid: diacylglycerol acyltransferase (14:0/20:5(5Z,8Z,11Z,14Z,17Z)/18:2(9Z,12Z)), no gene assigned.
- 1,2-Diacyl-sn-glycerol(16:1(9Z)/20:5(5Z,8Z,11Z,14Z,17Z)) + Phosphatidylcholine(18:1(9Z)/16:1(9Z)) -> 1-18:1(9Z)-2-lysophosphatidylcholine + Triacylglycerol (16:1(9Z)/20:5(5Z,8Z,11Z,14Z,17Z)/16:1(9Z)) in the cytoplasm. Phospholipid: diacylglycerol acyltransferase (16:1(9Z)/20:5(5Z,8Z,11Z,14Z,17Z)/16:1(9Z)), no gene assigned.
- 1,2-Diacyl-sn-glycerol(16:1(9Z)/20:5(5Z,8Z,11Z,14Z,17Z)) + Phosphatidylcholine(18:0/18:2(9Z,12Z)) -> 1-18:0-2-lysophosphatidylcholine + Triacylglycerol (16:1(9Z)/20:5(5Z,8Z,11Z,14Z,17Z)/18:2(9Z,12Z)) in the cytoplasm. Phospholipid: diacylglycerol acyltransferase (16:1(9Z)/20:5(5Z,8Z,11Z,14Z,17Z)/18:2(9Z,12Z)), no gene assigned.
- 1,2-Diacyl-sn-glycerol(16:1(9Z)/20:5(5Z,8Z,11Z,14Z,17Z)) + Phosphatidylcholine(22:6(4Z,7Z,10Z,13Z,16Z,19Z)/18:1(9Z)) -> 1-22:6(4Z,7Z,10Z,13Z,16Z,19Z)-2-lysophosphatidylcholine + Triacylglycerol (16:1(9Z)/20:5(5Z,8Z,11Z,14Z,17Z)/18:1(9Z)) in the cytoplasm. Phospholipid: diacylglycerol acyltransferase (16:1(9Z)/20:5(5Z,8Z,11Z,14Z,17Z)/18:1(9Z)), no gene assigned.
- 1 2 Diacyl sn glycerol dihexadecanoyl n C160 + Phosphatidylethanolamine(14:0/18:2(9Z,12Z)) -> 1-Acyl-sn-glycero-3-phosphoethanolamine (n-C14:0) + Triacylglycerol (16:0/16:0/18:2(9Z,12Z)) in the cytoplasm. Phospholipid: diacylglycerol acyltransferase (16:0/16:0/18:2(9Z,12Z)), no gene assigned.
- 1 2 Diacyl sn glycerol dihexadecanoyl n C160 + Phosphatidylcholine(18:1(9Z)/18:2(9Z,12Z)) -> 1-18:1(9Z)-2-lysophosphatidylcholine + Triacylglycerol (16:0/16:0/18:2(9Z,12Z)) in the cytoplasm. Phospholipid: diacylglycerol acyltransferase (16:0/16:0/18:2(9Z,12Z)), no gene assigned.
- 1,2-Diacyl-sn-glycerol(16:1(9Z)/20:5(5Z,8Z,11Z,14Z,17Z)) + Phosphatidylethanolamine(14:0/18:1(9Z)) -> 1-Acyl-sn-glycero-3-phosphoethanolamine (n-C14:0) + Triacylglycerol (16:1(9Z)/20:5(5Z,8Z,11Z,14Z,17Z)/18:1(9Z)) in the cytoplasm. Phospholipid: diacylglycerol acyltransferase (16:1(9Z)/20:5(5Z,8Z,11Z,14Z,17Z)/18:1(9Z)), no gene assigned.
- 1,2-Diacyl-sn-glycerol(14:0/20:5(5Z,8Z,11Z,14Z,17Z)) + Phosphatidylcholine(18:1(9Z)/16:1(9Z)) -> 1-18:1(9Z)-2-lysophosphatidylcholine + Triacylglycerol (14:0/20:5(5Z,8Z,11Z,14Z,17Z)/16:1(9Z)) in the cytoplasm. Phospholipid: diacylglycerol acyltransferase (14:0/20:5(5Z,8Z,11Z,14Z,17Z)/16:1(9Z)), no gene assigned.
- 1,2-Diacyl-sn-glycerol(18:2(9Z,12Z)/20:5(5Z,8Z,11Z,14Z,17Z)) + Phosphatidylcholine(18:1(9Z)/20:4(5Z,8Z,11Z,14Z)) -> 1-18:1(9Z)-2-lysophosphatidylcholine + Triacylglycerol (18:2(9Z,12Z)/20:5(5Z,8Z,11Z,14Z,17Z)/20:4(5Z,8Z,11Z,14Z)) in the cytoplasm. Phospholipid: diacylglycerol acyltransferase (18:2(9Z,12Z)/20:5(5Z,8Z,11Z,14Z,17Z)/20:4(5Z,8Z,11Z,14Z)), no gene assigned.
- 1,2-Diacyl-sn-glycerol(18:2(9Z,12Z)/20:5(5Z,8Z,11Z,14Z,17Z)) + Phosphatidylethanolamine(18:1(9Z)/20:4(5Z,8Z,11Z,14Z)) -> 1-Acyl-sn-glycero-3-phosphoethanolamine (n-C18:1) + Triacylglycerol (18:2(9Z,12Z)/20:5(5Z,8Z,11Z,14Z,17Z)/20:4(5Z,8Z,11Z,14Z)) in the cytoplasm. Phospholipid: diacylglycerol acyltransferase (18:2(9Z,12Z)/20:5(5Z,8Z,11Z,14Z,17Z)/20:4(5Z,8Z,11Z,14Z)), no gene assigned.
- 1,2-Diacyl-sn-glycerol(14:0/20:5(5Z,8Z,11Z,14Z,17Z)) + Palmitoyl-CoA (n-C16:0CoA) -> CoA + Triacylglycerol (14:0/20:5(5Z,8Z,11Z,14Z,17Z)/16:0) in the cytoplasm. Acyl-CoA: diacylglycerol acyltransferase (14:0/20:5(5Z,8Z,11Z,14Z,17Z)/16:0), no gene assigned.
- 1 2 Diacyl sn glycerol dihexadec 9 enoyl n C161 + Phosphatidylcholine(16:1(9Z)/18:2(9Z,12Z)) -> 1-16:1(9Z)-2-lysophosphatidylcholine + Triacylglycerol (16:1(9Z)/16:1(9Z)/18:2(9Z,12Z)) in the cytoplasm. Phospholipid: diacylglycerol acyltransferase (16:1(9Z)/16:1(9Z)/18:2(9Z,12Z)), no gene assigned.
- 1 2 Diacyl sn glycerol dihexadec 9 enoyl n C161 + Phosphatidylethanolamine(16:1(9Z)/18:2(9Z,12Z)) -> 1-Acyl-sn-glycero-3-phosphoethanolamine (n-C16:1) + Triacylglycerol (16:1(9Z)/16:1(9Z)/18:2(9Z,12Z)) in the cytoplasm. Phospholipid: diacylglycerol acyltransferase (16:1(9Z)/16:1(9Z)/18:2(9Z,12Z)), no gene assigned.
- 1,2-Diacyl-sn-glycerol(14:0/20:5(5Z,8Z,11Z,14Z,17Z)) + Phosphatidylethanolamine(16:1(9Z)/18:2(9Z,12Z)) -> 1-Acyl-sn-glycero-3-phosphoethanolamine (n-C16:1) + Triacylglycerol (14:0/20:5(5Z,8Z,11Z,14Z,17Z)/18:2(9Z,12Z)) in the cytoplasm. Phospholipid: diacylglycerol acyltransferase (14:0/20:5(5Z,8Z,11Z,14Z,17Z)/18:2(9Z,12Z)), no gene assigned.
- 1,2-Diacyl-sn-glycerol(16:0/20:5(5Z,8Z,11Z,14Z,17Z)) + Phosphatidylcholine(18:1(9Z)/18:2(9Z,12Z)) -> 1-18:1(9Z)-2-lysophosphatidylcholine + Triacylglycerol (16:0/20:5(5Z,8Z,11Z,14Z,17Z)/18:2(9Z,12Z)) in the cytoplasm. Phospholipid: diacylglycerol acyltransferase (16:0/20:5(5Z,8Z,11Z,14Z,17Z)/18:2(9Z,12Z)), no gene assigned.
- 1,2-Diacyl-sn-glycerol(18:1(9Z)/20:5(5Z,8Z,11Z,14Z,17Z)) + Phosphatidylethanolamine(22:6(4Z,7Z,10Z,13Z,16Z,19Z)/22:6(4Z,7Z,10Z,13Z,16Z,19Z)) -> 1-22:6(4Z,7Z,10Z,13Z,16Z,19Z)-2-lysophosphatidylethanolamine + Triacylglycerol (18:1(9Z)/20:5(5Z,8Z,11Z,14Z,17Z)/22:6(4Z,7Z,10Z,13Z,16Z,19Z)) in the cytoplasm. Phospholipid: diacylglycerol acyltransferase (18:1(9Z)/20:5(5Z,8Z,11Z,14Z,17Z)/22:6(4Z,7Z,10Z,13Z,16Z,19Z)), no gene assigned.
- 1,2-Diacyl-sn-glycerol(22:6(4Z,7Z,10Z,13Z,16Z,19Z)/20:5(5Z,8Z,11Z,14Z,17Z)) + Phosphatidylcholine(18:1(9Z)/20:4(5Z,8Z,11Z,14Z)) -> 1-18:1(9Z)-2-lysophosphatidylcholine + Triacylglycerol (22:6(4Z,7Z,10Z,13Z,16Z,19Z)/20:5(5Z,8Z,11Z,14Z,17Z)/20:4(5Z,8Z,11Z,14Z)) in the cytoplasm. Phospholipid: diacylglycerol acyltransferase (22:6(4Z,7Z,10Z,13Z,16Z,19Z)/20:5(5Z,8Z,11Z,14Z,17Z)/20:4(5Z,8Z,11Z,14Z)), no gene assigned.
- 1,2-Diacyl-sn-glycerol(16:0/20:5(5Z,8Z,11Z,14Z,17Z)) + Phosphatidylethanolamine(18:1(9Z)/18:2(9Z,12Z)) -> 1-Acyl-sn-glycero-3-phosphoethanolamine (n-C18:1) + Triacylglycerol (16:0/20:5(5Z,8Z,11Z,14Z,17Z)/18:2(9Z,12Z)) in the cytoplasm. Phospholipid: diacylglycerol acyltransferase (16:0/20:5(5Z,8Z,11Z,14Z,17Z)/18:2(9Z,12Z)), no gene assigned.
- 1,2-Diacyl-sn-glycerol(16:1(9Z)/20:5(5Z,8Z,11Z,14Z,17Z)) + Phosphatidylethanolamine(22:6(4Z,7Z,10Z,13Z,16Z,19Z)/18:1(9Z)) -> 1-22:6(4Z,7Z,10Z,13Z,16Z,19Z)-2-lysophosphatidylethanolamine + Triacylglycerol (16:1(9Z)/20:5(5Z,8Z,11Z,14Z,17Z)/18:1(9Z)) in the cytoplasm. Phospholipid: diacylglycerol acyltransferase (16:1(9Z)/20:5(5Z,8Z,11Z,14Z,17Z)/18:1(9Z)), no gene assigned.
- 1,2-Diacyl-sn-glycerol(16:1(9Z)/20:5(5Z,8Z,11Z,14Z,17Z)) + Phosphatidylethanolamine(18:2(9Z,12Z)/18:2(9Z,12Z)) -> 1-18:2(9Z,12Z)-2-lysophosphatidylethanolamine + Triacylglycerol (16:1(9Z)/20:5(5Z,8Z,11Z,14Z,17Z)/18:2(9Z,12Z)) in the cytoplasm. Phospholipid: diacylglycerol acyltransferase (16:1(9Z)/20:5(5Z,8Z,11Z,14Z,17Z)/18:2(9Z,12Z)), no gene assigned.
- 1,2-Diacyl-sn-glycerol(14:0/20:5(5Z,8Z,11Z,14Z,17Z)) + Phosphatidylcholine(18:2(9Z,12Z)/16:1(9Z)) -> 1-18:2(9Z,12Z)-2-lysophosphatidylcholine + Triacylglycerol (14:0/20:5(5Z,8Z,11Z,14Z,17Z)/16:1(9Z)) in the cytoplasm. Phospholipid: diacylglycerol acyltransferase (14:0/20:5(5Z,8Z,11Z,14Z,17Z)/16:1(9Z)), no gene assigned.
- 1 2 Diacyl sn glycerol dihexadecanoyl n C160 + Phosphatidylcholine(18:0/18:2(9Z,12Z)) -> 1-18:0-2-lysophosphatidylcholine + Triacylglycerol (16:0/16:0/18:2(9Z,12Z)) in the cytoplasm. Phospholipid: diacylglycerol acyltransferase (16:0/16:0/18:2(9Z,12Z)), no gene assigned.

Subsystem: Triacylglycerol biosynthesis